Cardiolipin Biosynthesis CL(10:0/15:1(9Z)/16:0/27:0) (PW005069)

Organism: Saccharomyces cerevisiae S288C
Source: YMDB

Proteins:
Probable 1-acyl-sn-glycerol-3-phosphate acyltransferase (SLC1, YDL052C, P33333); Glycerol-3-phosphate O-acyltransferase 1 (GPT1, YBL011W, P32784); Glycerol-3-phosphate O-acyltransferase 2 (GPT2, YKR067W, P36148); Lysophospholipid acyltransferase (ALE1, YOR175C, Q08548); CDP-diacylglycerol--glycerol-3-phosphate 3-phosphatidyltransferase (PGS1, YCL004W, P25578); Phosphatidate cytidylyltransferase (CDS1, YBR029C, P38221); Cardiolipin synthase (CRD1, YDL142C, Q07560); Lipase 5 (TGL5, YOR081C, Q12043); Lipase 4 (TGL4, YKR089C, P36165); Phosphatidylglycerophosphatase GEP4, mitochondrial (GEP4, YHR100C, P38812); Taz1p (N1NWI7); Cld1p (N1P9W4); Mitochondrial distribution and morphology protein 35 (MDM35, YKL053C-A, O60200); Mitochondrial distribution and morphology protein 10 (MDM10, YAL010C, P18409); Maintenance of mitochondrial morphology protein 1 (MMM1, YLL006W, P41800); Mitochondrial distribution and morphology protein 34 (MDM34, YGL219C, P53083); Phosphatidate cytidylyltransferase, mitochondrial (TAM41, YGR046W, P53230); Protein UPS1, mitochondrial (UPS1, YLR193C, Q05776); Lysophosphatidic acid:oleoyl-CoA acyltransferase 1 (LOA1, YPR139C, Q06508); Mitochondrial distribution and morphology protein 12 (MDM12, YOL009C, Q92328)

Metabolites:
Coenzyme A; Glycerol 3-phosphate; Pyrophosphate; LPA(16:0/0:0); Cytidine triphosphate; Palmityl-CoA; Dihydroxyacetone phosphate; Cytidine monophosphate; NADPH; NADP; hexadec-2-enoyl-CoA; palmitoyl-CoA; hydron; water; phosphate; PA(16:0/16:1(9Z)); CL(10:0/15:1(9Z)/16:0/27:0); 1-MLCL(0:0/16:0/16:0/16:0); 2-MLCL(16:0/16:0/16:0/0:0); CDP-DG(10:0/15:1(9Z)); CDP-DG(16:0/27:0); PA(10:0/15:1(9Z)); PGP(16:0/16:0); PG(16:0/16:0); Glycerone phosphate

Reactions of these enzymes among the pathway's metabolites:
1. PA(10:0/15:1(9Z)) + Hydrogen Ion + Cytidine triphosphate => Pyrophosphate + CDP-DG(10:0/15:1(9Z)); enzyme: Phosphatidate cytidylyltransferase (CDS1), Phosphatidate cytidylyltransferase, mitochondrial (TAM41)
2. CDP-DG(10:0/15:1(9Z)) + Glycerol 3-phosphate => PGP(16:0/16:0) + Hydrogen Ion + Cytidine monophosphate; enzyme: CDP-diacylglycerol--glycerol-3-phosphate 3-phosphatidyltransferase (PGS1)
3. PGP(16:0/16:0) + water => phosphate + PG(16:0/16:0); enzyme: Phosphatidylglycerophosphatase GEP4, mitochondrial (GEP4)
4. PG(16:0/16:0) + CDP-DG(16:0/27:0) => Cytidine monophosphate + Hydrogen Ion + CL(10:0/15:1(9Z)/16:0/27:0); enzyme: Cardiolipin synthase (CRD1)
5. CL(10:0/15:1(9Z)/16:0/27:0) => 1-MLCL(0:0/16:0/16:0/16:0); enzyme: Cld1p (N1P9W4)
6. 2-MLCL(16:0/16:0/16:0/0:0) => CL(10:0/15:1(9Z)/16:0/27:0); enzyme: Taz1p (N1NWI7)